Cardiolipin Biosynthesis CL(8:0/8:0/a-17:0/a-21:0) (SMP0346258)

Organism: Mus musculus
Category: Metabolite Pathway / Metabolic

Reactions among these elements:
1. Dihydroxyacetone phosphate + NADH => Glycerol 3-phosphate + NAD; catalysed by Glycerol-3-phosphate dehydrogenase [NAD(+)], cytoplasmic (Gpd1)
2. Octanoyl-CoA + Glycerol 3-phosphate => Coenzyme A + LysoPA(8:0/0:0); catalysed by Glycerol-3-phosphate acyltransferase (Gpam)
3. LysoPA(8:0/0:0) + Octanoyl-CoA => Coenzyme A + PA(8:0/8:0); catalysed by 1-Acyl-sn-glycerol-3-phosphate acyltransferase epsilon

Proteins:
Glycerol-3-phosphate dehydrogenase [NAD(+)], cytoplasmic (Gpd1, P13707); Glycerol-3-phosphate dehydrogenase [NAD(+)], cytoplasmic (Gpd1, Q5DTS5); 1-Acyl-sn-glycerol-3-phosphate acyltransferase epsilon (Agpat5, Q9D1E8); 1-acyl-sn-glycerol-3-phosphate acyltransferase epsilon (Agpat5, Q8CGN6); Phosphatidate cytidylyltransferase 2 (Cds2, Q99L43); Phosphatidate cytidylyltransferase 2 (Cds2, Q6NSU1); CDP-diacylglycerol--glycerol-3-phosphate 3-phosphatidyltransferase, mitochondrial (Pgs1, Q8BHF7); CDP-diacylglycerol--glycerol-3-phosphate 3-phosphatidyltransferase, mitochondrial (Pgs1, Q8R4R7); Phosphatidylglycerophosphatase and protein-tyrosine phosphatase 1 (Ptpmt1, Q66GT5); Phosphatidylglycerophosphatase and protein-tyrosine phosphatase 1 (Ptpmt1, Q9D622); Glycerol-3-phosphate acyltransferase; Cardiolipin synthase

Genes in the diagram:
Gpam, Crls1

Metabolites:
CDP-DG(a-17:0/a-21:0); Coenzyme A; Cytidine monophosphate; Cytidine triphosphate; Dihydroxyacetone phosphate; Glycerol 3-phosphate; Hydrogen Ion; LysoPA(8:0/0:0); NAD; NADH; Octanoyl-CoA; PA(8:0/8:0); PG(16:0/16:0); Phosphate; Pyrophosphate; Water

Description:
Cardiolipin (CL) is an important component of the inner mitochondrial membrane where it constitutes about 20% of the total lipid composition. It is essential for the optimal function of numerous enzymes that are involved in mitochondrial energy metabolism (Wikipedia). Cardiolipin biosynthesis occurs mainly in the mitochondria, but there also exists an alternative synthesis route for CDP-diacylglycerol that takes place in the endoplasmic reticulum. This second route may supplement this pathway. All membrane-localized enzymes are coloured dark green in the image. First, dihydroxyacetone phosphate (or glycerone phosphate) from glycolysis is used by the cytosolic enzyme glycerol-3-phosphate dehydrogenase [NAD(+)] to synthesize sn-glycerol 3-phosphate. Second, the mitochondrial outer membrane enzyme glycerol-3-phosphate acyltransferase esterifies an acyl-group to the sn-1 position of sn-glycerol 3-phosphate to form 1-acyl-sn-glycerol 3-phosphate (lysophosphatidic acid or LPA). Third, the enzyme 1-acyl-sn-glycerol-3-phosphate acyltransferase converts LPA into phosphatidic acid (PA or 1,2-diacyl-sn-glycerol 3-phosphate) by esterifying an acyl-group to the sn-2 position of the glycerol backbone. PA is then transferred to the inner mitochondrial membrane to continue cardiolipin synthesis. Fourth, magnesium-dependent phosphatidate cytidylyltransferase catalyzes the conversion of PA into CDP-diacylglycerol. Fifth, CDP-diacylglycerol--glycerol-3-phosphate 3-phosphatidyltransferase synthesizes phosphatidylglycerophosphate (PGP). Sixth, phosphatidylglycerophosphatase and protein-tyrosine phosphatase dephosphorylates PGP to form phosphatidylglycerol (PG). Last, cardiolipin synthase catalyzes the synthesis of cardiolipin by transferring a phosphatidyl group from a second CDP-diacylglycerol to PG. It requires a divalent metal cation cofactor.

References:
PMID 3027100, PMID 3755721, PMID 3015943, PMID 1721057, PMID 16682971, PMID 16141072